A KEGG organism pathway
Organism: Sphingobium phenoxybenzoativorans (Prokaryotes > Bacteria > Alphaproteobacteria > Sphingobium)
Derived from the reference map by orthology, which does not show that the pathway is active here.
Only part of this genome's gene assignments is listed here.

Reaction sequence 1:
1. Pyruvate => (S)-2-Acetolactate. (S)-2-Acetolactate + CO2 <=> 2 Pyruvate (R00226, EC 2.2.1.6). Catalysed by acetolactate synthase I/II/III large subunit: KFK14_05975, KFK14_06005, KFK14_08530; acetolactate synthase I/III small subunit: ilvN (KFK14_08520).
2. (S)-2-Acetolactate <=> 3-Hydroxy-3-methyl-2-oxobutanoic acid (R05071, EC 1.1.1.86). Catalysed by ketol-acid reductoisomerase: ilvC (KFK14_08515).
3. 3-Hydroxy-3-methyl-2-oxobutanoic acid => (R)-2,3-Dihydroxy-3-methylbutanoate. (R)-2,3-Dihydroxy-3-methylbutanoate + NADP+ <=> 3-Hydroxy-3-methyl-2-oxobutanoic acid + NADPH + H+ (R04440, EC 1.1.1.86). Catalysed by ketol-acid reductoisomerase: ilvC.
  Alternative to steps 2-3: (S)-2-Acetolactate => (R)-2,3-Dihydroxy-3-methylbutanoate. (R)-2,3-Dihydroxy-3-methylbutanoate + NADP+ <=> (S)-2-Acetolactate + NADPH + H+ (R04439, EC 1.1.1.86). Catalysed by ketol-acid reductoisomerase: ilvC.
4. (R)-2,3-Dihydroxy-3-methylbutanoate => 3-Methyl-2-oxobutanoic acid. (R)-2,3-Dihydroxy-3-methylbutanoate <=> 3-Methyl-2-oxobutanoic acid + H2O (R04441, EC 4.2.1.9). Catalysed by dihydroxy-acid dehydratase: ilvD (KFK14_14500).
5. 3-Methyl-2-oxobutanoic acid <=> L-Valine. L-Valine + 2-Oxoglutarate <=> 3-Methyl-2-oxobutanoic acid + L-Glutamate (R01214, EC 2.6.1.42). Catalysed by branched-chain amino acid aminotransferase: KFK14_04325.
6. New starting compound: 2-Oxobutanoate => (S)-2-Aceto-2-hydroxybutanoate. Pyruvate + 2-Oxobutanoate <=> (S)-2-Aceto-2-hydroxybutanoate + CO2 (R08648, EC 2.2.1.6). Catalysed by acetolactate synthase I/II/III large subunit: KFK14_05975, KFK14_06005, KFK14_08530; acetolactate synthase I/III small subunit: ilvN.
7. (S)-2-Aceto-2-hydroxybutanoate <=> (R)-3-Hydroxy-3-methyl-2-oxopentanoate (R05069, EC 1.1.1.86). Catalysed by ketol-acid reductoisomerase: ilvC.
8. (R)-3-Hydroxy-3-methyl-2-oxopentanoate => (R)-2,3-Dihydroxy-3-methylpentanoate. (R)-2,3-Dihydroxy-3-methylpentanoate + NADP+ <=> (R)-3-Hydroxy-3-methyl-2-oxopentanoate + NADPH + H+ (R05068, EC 1.1.1.86). Catalysed by ketol-acid reductoisomerase: ilvC.
9. (R)-2,3-Dihydroxy-3-methylpentanoate => (S)-3-Methyl-2-oxopentanoic acid. (R)-2,3-Dihydroxy-3-methylpentanoate <=> (S)-3-Methyl-2-oxopentanoic acid + H2O (R05070, EC 4.2.1.9). Catalysed by dihydroxy-acid dehydratase: ilvD.
10. (S)-3-Methyl-2-oxopentanoic acid <=> L-Isoleucine. L-Isoleucine + 2-Oxoglutarate <=> (S)-3-Methyl-2-oxopentanoic acid + L-Glutamate (R02199, EC 2.6.1.42). Catalysed by branched-chain amino acid aminotransferase: KFK14_04325.

Reaction sequence 2:
1. L-Aspartate => 4-Phospho-L-aspartate. ATP + L-Aspartate <=> ADP + 4-Phospho-L-aspartate (R00480, EC 2.7.2.4). Catalysed by aspartate kinase: KFK14_00905, KFK14_03115.
2. 4-Phospho-L-aspartate => L-Aspartate 4-semialdehyde. L-Aspartate 4-semialdehyde + Orthophosphate + NADP+ <=> 4-Phospho-L-aspartate + NADPH + H+ (R02291, EC 1.2.1.11). Catalysed by aspartate-semialdehyde dehydrogenase: KFK14_11595.
3. L-Aspartate 4-semialdehyde => (2S,4S)-4-Hydroxy-2,3,4,5-tetrahydrodipicolinate. L-Aspartate 4-semialdehyde + Pyruvate <=> (2S,4S)-4-Hydroxy-2,3,4,5-tetrahydrodipicolinate + H2O (R10147, EC 4.3.3.7). Catalysed by 4-hydroxy-tetrahydrodipicolinate synthase: KFK14_13670.
4. (2S,4S)-4-Hydroxy-2,3,4,5-tetrahydrodipicolinate => 2,3,4,5-Tetrahydrodipicolinate. 2,3,4,5-Tetrahydrodipicolinate + NAD+ + H2O <=> (2S,4S)-4-Hydroxy-2,3,4,5-tetrahydrodipicolinate + NADH + H+ (R04198, EC 1.17.1.8). Catalysed by 4-hydroxy-tetrahydrodipicolinate reductase: KFK14_02955. Alternatively: 2,3,4,5-Tetrahydrodipicolinate + NADP+ + H2O <=> (2S,4S)-4-Hydroxy-2,3,4,5-tetrahydrodipicolinate + NADPH + H+ (R04199, EC 1.17.1.8). Catalysed by 4-hydroxy-tetrahydrodipicolinate reductase: KFK14_02955.
5. 2,3,4,5-Tetrahydrodipicolinate => N-Succinyl-2-L-amino-6-oxoheptanedioate. Succinyl-CoA + 2,3,4,5-Tetrahydrodipicolinate + H2O <=> CoA + N-Succinyl-2-L-amino-6-oxoheptanedioate (R04365, EC 2.3.1.117). Catalysed by 2,3,4,5-tetrahydropyridine-2,6-dicarboxylate N-succinyltransferase: dapD (KFK14_03035).
6. N-Succinyl-2-L-amino-6-oxoheptanedioate => N-Succinyl-LL-2,6-diaminoheptanedioate. N-Succinyl-LL-2,6-diaminoheptanedioate + 2-Oxoglutarate <=> N-Succinyl-2-L-amino-6-oxoheptanedioate + L-Glutamate (R04475, EC 2.6.1.17). Catalysed by acetylornithine/N-succinyldiaminopimelate aminotransferase: KFK14_22630; N-succinyldiaminopimelate aminotransferase: KFK14_23835.
7. N-Succinyl-LL-2,6-diaminoheptanedioate => LL-2,6-Diaminoheptanedioate. N-Succinyl-LL-2,6-diaminoheptanedioate + H2O <=> Succinate + LL-2,6-Diaminoheptanedioate (R02734, EC 3.5.1.18). Catalysed by succinyl-diaminopimelate desuccinylase: dapE (KFK14_00050).
8. LL-2,6-Diaminoheptanedioate <=> meso-2,6-Diaminoheptanedioate (R02735, EC 5.1.1.7). Catalysed by diaminopimelate epimerase: KFK14_08780.
9. meso-2,6-Diaminoheptanedioate => L-Lysine. meso-2,6-Diaminoheptanedioate <=> L-Lysine + CO2 (R00451, EC 4.1.1.20). Catalysed by diaminopimelate decarboxylase: KFK14_09135, lysA (KFK14_17415).

Reaction sequence 3:
1. Phosphoenolpyruvate + D-Erythrose 4-phosphate => 2-Dehydro-3-deoxy-D-arabino-heptonate 7-phosphate. Phosphoenolpyruvate + D-Erythrose 4-phosphate + H2O <=> 2-Dehydro-3-deoxy-D-arabino-heptonate 7-phosphate + Orthophosphate (R01826, EC 2.5.1.54). Catalysed by 3-deoxy-7-phosphoheptulonate synthase: KFK14_17195.
2. 2-Dehydro-3-deoxy-D-arabino-heptonate 7-phosphate => 3-Dehydroquinate. 2-Dehydro-3-deoxy-D-arabino-heptonate 7-phosphate <=> 3-Dehydroquinate + Orthophosphate (R03083, EC 4.2.3.4). Catalysed by 3-dehydroquinate synthase: aroB (KFK14_16250).
3. 3-Dehydroquinate => 3-Dehydroshikimate. 3-Dehydroquinate <=> 3-Dehydroshikimate + H2O (R03084, EC 4.2.1.10). Catalysed by 3-dehydroquinate dehydratase II: aroQ (KFK14_20075).
4. 3-Dehydroshikimate => Shikimate. Shikimate + NADP+ <=> 3-Dehydroshikimate + NADPH + H+ (R02413, EC 1.1.1.25). Catalysed by shikimate dehydrogenase: aroE (KFK14_01030).
5. Shikimate => Shikimate 3-phosphate. ATP + Shikimate <=> ADP + Shikimate 3-phosphate (R02412, EC 2.7.1.71). Catalysed by shikimate kinase: KFK14_16245.
6. Shikimate 3-phosphate => 5-O-(1-Carboxyvinyl)-3-phosphoshikimate. Phosphoenolpyruvate + Shikimate 3-phosphate <=> Orthophosphate + 5-O-(1-Carboxyvinyl)-3-phosphoshikimate (R03460, EC 2.5.1.19). Catalysed by 3-phosphoshikimate 1-carboxyvinyltransferase: aroA (KFK14_15245).
7. 5-O-(1-Carboxyvinyl)-3-phosphoshikimate => Chorismate. 5-O-(1-Carboxyvinyl)-3-phosphoshikimate <=> Chorismate + Orthophosphate (R01714, EC 4.2.3.5). Catalysed by chorismate synthase: aroC (KFK14_17225).

Reaction sequence 4:
1. Chorismate => Anthranilate. Chorismate + Ammonia <=> Anthranilate + Pyruvate + H2O (R00985, EC 4.1.3.27). Catalysed by anthranilate synthase component I: trpE (KFK14_14645); anthranilate synthase component II: KFK14_12380. Alternatively: Chorismate + L-Glutamine <=> Anthranilate + Pyruvate + L-Glutamate (R00986, EC 4.1.3.27). Catalysed by anthranilate synthase component I: trpE; anthranilate synthase component II: KFK14_12380.
2. Anthranilate => N-(5-Phospho-D-ribosyl)anthranilate. N-(5-Phospho-D-ribosyl)anthranilate + Diphosphate <=> Anthranilate + 5-Phospho-alpha-D-ribose 1-diphosphate (R01073, EC 2.4.2.18). Catalysed by anthranilate phosphoribosyltransferase: trpD (KFK14_12385).
3. N-(5-Phospho-D-ribosyl)anthranilate <=> 1-(2-Carboxyphenylamino)-1-deoxy-D-ribulose 5-phosphate (R03509, EC 5.3.1.24). Catalysed by phosphoribosylanthranilate isomerase: KFK14_11785.
4. 1-(2-Carboxyphenylamino)-1-deoxy-D-ribulose 5-phosphate => Indoleglycerol phosphate. 1-(2-Carboxyphenylamino)-1-deoxy-D-ribulose 5-phosphate <=> Indoleglycerol phosphate + CO2 + H2O (R03508, EC 4.1.1.48). Catalysed by indole-3-glycerol phosphate synthase: trpC (KFK14_12390).
5. Indoleglycerol phosphate => L-Tryptophan. L-Serine + Indoleglycerol phosphate <=> L-Tryptophan + D-Glyceraldehyde 3-phosphate + H2O (R02722, EC 4.2.1.20). Catalysed by tryptophan synthase alpha chain: trpA (KFK14_11775); tryptophan synthase beta chain: trpB (KFK14_11780).

Reaction sequence 5:
1. L-Glutamate => N-Acetyl-L-glutamate. Acetyl-CoA + L-Glutamate <=> CoA + N-Acetyl-L-glutamate (R00259, EC 2.3.1.1). Catalysed by glutamate N-acetyltransferase / amino-acid N-acetyltransferase: argJ (KFK14_11700).
2. N-Acetyl-L-glutamate => N-Acetyl-L-glutamate 5-phosphate. ATP + N-Acetyl-L-glutamate <=> ADP + N-Acetyl-L-glutamate 5-phosphate (R02649, EC 2.7.2.8). Catalysed by acetylglutamate kinase: argB (KFK14_19835).
3. N-Acetyl-L-glutamate 5-phosphate => N-Acetyl-L-glutamate 5-semialdehyde. N-Acetyl-L-glutamate 5-semialdehyde + Orthophosphate + NADP+ <=> N-Acetyl-L-glutamate 5-phosphate + NADPH + H+ (R03443, EC 1.2.1.38). Catalysed by N-acetyl-gamma-glutamyl-phosphate reductase: argC (KFK14_02280).
4. N-Acetyl-L-glutamate 5-semialdehyde => N-Acetylornithine. N-Acetylornithine + 2-Oxoglutarate <=> N-Acetyl-L-glutamate 5-semialdehyde + L-Glutamate (R02283, EC 2.6.1.11). Catalysed by acetylornithine/N-succinyldiaminopimelate aminotransferase: KFK14_22630.
5. N-Acetylornithine => L-Ornithine. N-Acetylornithine + H2O <=> Acetate + L-Ornithine (R00669, EC 3.5.1.16). Catalysed by acetylornithine deacetylase: argE (KFK14_02330), KFK14_04935. Alternatively: N-Acetylornithine + L-Glutamate <=> L-Ornithine + N-Acetyl-L-glutamate (R02282, EC 2.3.1.35). Catalysed by glutamate N-acetyltransferase / amino-acid N-acetyltransferase: argJ.

Reaction sequence 6:
1. Glycerone phosphate <=> D-Glyceraldehyde 3-phosphate. D-Glyceraldehyde 3-phosphate <=> Glycerone phosphate (R01015, EC 5.3.1.1). Catalysed by triosephosphate isomerase (TIM): tpiA (KFK14_14635).
2. D-Glyceraldehyde 3-phosphate <=> 3-Phospho-D-glyceroyl phosphate. D-Glyceraldehyde 3-phosphate + Orthophosphate + NAD+ <=> 3-Phospho-D-glyceroyl phosphate + NADH + H+ (R01061, EC 1.2.1.12). Catalysed by glyceraldehyde 3-phosphate dehydrogenase (phosphorylating): gap (KFK14_12575).
3. 3-Phospho-D-glyceroyl phosphate <=> 3-Phospho-D-glycerate. ATP + 3-Phospho-D-glycerate <=> ADP + 3-Phospho-D-glyceroyl phosphate (R01512, EC 2.7.2.3). Catalysed by phosphoglycerate kinase: KFK14_12570.
4. 3-Phospho-D-glycerate <=> 2-Phospho-D-glycerate. 2-Phospho-D-glycerate <=> 3-Phospho-D-glycerate (R01518, EC 5.4.2.11). Catalysed by 2,3-bisphosphoglycerate-dependent phosphoglycerate mutase: gpmA (KFK14_06605).
5. 2-Phospho-D-glycerate <=> Phosphoenolpyruvate. 2-Phospho-D-glycerate <=> Phosphoenolpyruvate + H2O (R00658, EC 4.2.1.11). Catalysed by enolase 1/2/3: eno (KFK14_10595).
6. Phosphoenolpyruvate => Pyruvate. ATP + Pyruvate <=> ADP + Phosphoenolpyruvate (R00200, EC 2.7.1.40). Catalysed by pyruvate kinase: pyk (KFK14_04390).

Reaction sequence 7:
1. L-Aspartate => 4-Phospho-L-aspartate. Reaction R00480 (KFK14_00905, KFK14_03115), as in step 1 of reaction sequence 2.
2. 4-Phospho-L-aspartate => L-Aspartate 4-semialdehyde. Reaction R02291 (KFK14_11595), as in step 2 of reaction sequence 2.
3. L-Aspartate 4-semialdehyde => L-Homoserine. L-Homoserine + NAD+ <=> L-Aspartate 4-semialdehyde + NADH + H+ (R01773, EC 1.1.1.3). Catalysed by homoserine dehydrogenase: KFK14_18610. Alternatively: L-Homoserine + NADP+ <=> L-Aspartate 4-semialdehyde + NADPH + H+ (R01775, EC 1.1.1.3). Catalysed by homoserine dehydrogenase: KFK14_18610.
4. L-Homoserine => O-Phospho-L-homoserine. ATP + L-Homoserine <=> ADP + O-Phospho-L-homoserine (R01771, EC 2.7.1.39). Catalysed by homoserine kinase type II: thrB (KFK14_15650).
5. O-Phospho-L-homoserine => L-Threonine. O-Phospho-L-homoserine + H2O <=> L-Threonine + Orthophosphate (R01466, EC 4.2.3.1). Catalysed by threonine synthase: KFK14_16705.

Reaction sequence 8:
1. D-Fructose 6-phosphate + D-Glyceraldehyde 3-phosphate <=> D-Erythrose 4-phosphate + D-Xylulose 5-phosphate (R01067, EC 2.2.1.1). Catalysed by transketolase: tkt (KFK14_12580).
2. D-Erythrose 4-phosphate + D-Fructose 6-phosphate <=> Sedoheptulose 7-phosphate + D-Glyceraldehyde 3-phosphate. Sedoheptulose 7-phosphate + D-Glyceraldehyde 3-phosphate <=> D-Erythrose 4-phosphate + D-Fructose 6-phosphate (R08575, EC 2.2.1.2). Catalysed by transaldolase: fsa (KFK14_15300).
3. Sedoheptulose 7-phosphate + D-Glyceraldehyde 3-phosphate <=> D-Ribose 5-phosphate + D-Xylulose 5-phosphate (R01641, EC 2.2.1.1). Catalysed by transketolase: tkt.
4. D-Xylulose 5-phosphate <=> D-Ribulose 5-phosphate. D-Ribulose 5-phosphate <=> D-Xylulose 5-phosphate (R01529, EC 5.1.3.1). Catalysed by ribulose-phosphate 3-epimerase: KFK14_01350.
5. D-Ribulose 5-phosphate <=> D-Ribose 5-phosphate. D-Ribose 5-phosphate <=> D-Ribulose 5-phosphate (R01056, EC 5.3.1.6). Catalysed by ribose 5-phosphate isomerase B: rpiB (KFK14_13305).

Reaction sequence 9:
1. 3-Phospho-D-glycerate <=> 3-Phosphonooxypyruvate. 3-Phospho-D-glycerate + NAD+ <=> 3-Phosphonooxypyruvate + NADH + H+ (R01513, EC 1.1.1.95). Catalysed by D-3-phosphoglycerate dehydrogenase / 2-oxoglutarate reductase: serA (KFK14_17265).
2. 3-Phosphonooxypyruvate <=> O-Phospho-L-serine. O-Phospho-L-serine + 2-Oxoglutarate <=> 3-Phosphonooxypyruvate + L-Glutamate (R04173, EC 2.6.1.52). Catalysed by phosphoserine aminotransferase: KFK14_17270.
3. O-Phospho-L-serine => L-Serine. O-Phospho-L-serine + H2O <=> L-Serine + Orthophosphate (R00582, EC 3.1.3.3). Catalysed by phosphoserine phosphatase: serB (KFK14_08540).

Reaction sequence 10:
1. Oxaloacetate + Acetyl-CoA => Citrate. Citrate + CoA <=> Acetyl-CoA + H2O + Oxaloacetate (R00351, EC 2.3.3.1). Catalysed by citrate synthase: KFK14_00515, KFK14_12420.
2. Citrate => Isocitrate. Citrate <=> cis-Aconitate + H2O (R01325, EC 4.2.1.3). Catalysed by aconitate hydratase 2 / 2-methylisocitrate dehydratase: KFK14_17525; aconitate hydratase A / 2-methylisocitrate dehydratase: acnA (KFK14_18755). Then: Isocitrate <=> cis-Aconitate + H2O (R01900, EC 4.2.1.3). Catalysed by aconitate hydratase 2 / 2-methylisocitrate dehydratase: KFK14_17525; aconitate hydratase A / 2-methylisocitrate dehydratase: acnA. Alternatively: Citrate <=> Isocitrate (R01324, EC 4.2.1.3). Catalysed by aconitate hydratase 2 / 2-methylisocitrate dehydratase: KFK14_17525; aconitate hydratase A / 2-methylisocitrate dehydratase: acnA.
3. Isocitrate => 2-Oxoglutarate. Isocitrate + NADP+ <=> Oxalosuccinate + NADPH + H+ (R01899, EC 1.1.1.42). Catalysed by isocitrate dehydrogenase: KFK14_13595. Then: Oxalosuccinate <=> 2-Oxoglutarate + CO2 (R00268, EC 1.1.1.42). Catalysed by isocitrate dehydrogenase: KFK14_13595. Alternatively: Isocitrate + NADP+ <=> 2-Oxoglutarate + CO2 + NADPH + H+ (R00267, EC 1.1.1.42). Catalysed by isocitrate dehydrogenase: KFK14_13595.

Reaction sequence 11:
1. L-Glutamate => L-Glutamyl 5-phosphate. ATP + L-Glutamate <=> ADP + L-Glutamyl 5-phosphate (R00239, EC 2.7.2.11). Catalysed by glutamate 5-kinase: KFK14_04015.
2. L-Glutamyl 5-phosphate => L-Glutamate 5-semialdehyde. L-Glutamate 5-semialdehyde + Orthophosphate + NADP+ <=> L-Glutamyl 5-phosphate + NADPH + H+ (R03313, EC 1.2.1.41). Catalysed by glutamate-5-semialdehyde dehydrogenase: KFK14_23895.
3. L-Glutamate 5-semialdehyde => (S)-1-Pyrroline-5-carboxylate. L-Glutamate 5-semialdehyde <=> (S)-1-Pyrroline-5-carboxylate + H2O (R03314). Non-enzymatic.
4. (S)-1-Pyrroline-5-carboxylate => L-Proline. L-Proline + NADP+ <=> (S)-1-Pyrroline-5-carboxylate + NADPH + H+ (R01251, EC 1.5.1.2). Catalysed by pyrroline-5-carboxylate reductase: proC (KFK14_16635).

Reaction sequence 12:
1. Carbamoyl phosphate + L-Ornithine => L-Citrulline. Carbamoyl phosphate + L-Ornithine <=> Orthophosphate + L-Citrulline (R01398, EC 2.1.3.3). Catalysed by ornithine carbamoyltransferase: argF (KFK14_22625).
2. L-Citrulline + L-Aspartate => N-(L-Arginino)succinate. ATP + L-Citrulline + L-Aspartate <=> AMP + Diphosphate + N-(L-Arginino)succinate (R01954, EC 6.3.4.5). Catalysed by argininosuccinate synthase: KFK14_02615.
3. N-(L-Arginino)succinate => L-Arginine + Fumarate. N-(L-Arginino)succinate <=> Fumarate + L-Arginine (R01086, EC 4.3.2.1). Catalysed by argininosuccinate lyase: argH (KFK14_17405).

Reaction sequence 13:
1. L-Serine => O-Acetyl-L-serine. L-Serine + Acetyl-CoA <=> O-Acetyl-L-serine + CoA (R00586, EC 2.3.1.30). Catalysed by serine O-acetyltransferase: KFK14_06440, KFK14_13065.
2. O-Acetyl-L-serine + Hydrogen sulfide => L-Cysteine. O-Acetyl-L-serine + Hydrogen sulfide <=> L-Cysteine + Acetate (R00897, EC 2.5.1.47). Catalysed by cysteine synthase: cysK (KFK14_13210), KFK14_15585.

Reaction sequence 14 (genes listed for only part of it):
1. L-Aspartate => 4-Phospho-L-aspartate. Reaction R00480 (KFK14_00905, KFK14_03115), as in step 1 of reaction sequence 2.
2. 4-Phospho-L-aspartate => L-Aspartate 4-semialdehyde. Reaction R02291 (KFK14_11595), as in step 2 of reaction sequence 2.
3. L-Aspartate 4-semialdehyde => L-Homoserine. Reaction R01773 (KFK14_18610), as in step 3 of reaction sequence 7. Alternatively: Reaction R01775 (KFK14_18610), as in step 3 of reaction sequence 7.
4. L-Homoserine => O-Succinyl-L-homoserine. Succinyl-CoA + L-Homoserine <=> CoA + O-Succinyl-L-homoserine (R01777, EC 2.3.1.46). Catalysed by homoserine O-acetyltransferase/O-succinyltransferase: KFK14_01155.
5. O-Succinyl-L-homoserine => L-Cystathionine. Reaction R03260.
6. From the product of step 3: L-Homoserine => O-Phospho-L-homoserine. Reaction R01771 (thrB), as in step 4 of reaction sequence 7.
7. O-Phospho-L-homoserine => L-Cystathionine. Reaction R13363.
8. L-Cystathionine => L-Homocysteine. L-Cystathionine + H2O <=> L-Homocysteine + Ammonia + Pyruvate (R01286, EC 4.4.1.13). Catalysed by cysteine-S-conjugate beta-lyase: metC (KFK14_03435).
9. L-Homocysteine => L-Methionine. 5-Methyltetrahydrofolate + L-Homocysteine <=> Tetrahydrofolate + L-Methionine (R00946, EC 2.1.1.13). Catalysed by 5-methyltetrahydrofolate--homocysteine methyltransferase: KFK14_03625, metH (KFK14_03630). Alternatively: 5-Methyltetrahydropteroyltri-L-glutamate + L-Homocysteine <=> Tetrahydropteroyltri-L-glutamate + L-Methionine (R04405, EC 2.1.1.14). Catalysed by 5-methyltetrahydropteroyltriglutamate--homocysteine methyltransferase: KFK14_00485.

Reaction sequence 15 (genes listed for only part of it):
1. 5-Phospho-alpha-D-ribose 1-diphosphate => 1-(5-Phospho-D-ribosyl)-ATP. 1-(5-Phospho-D-ribosyl)-ATP + Diphosphate <=> ATP + 5-Phospho-alpha-D-ribose 1-diphosphate (R01071, EC 2.4.2.17). Catalysed by ATP phosphoribosyltransferase: KFK14_17125.
2. 1-(5-Phospho-D-ribosyl)-ATP => Phosphoribosyl-AMP. Reaction R04035.
3. Phosphoribosyl-AMP => 5-(5-Phospho-D-ribosylaminoformimino)-1-(5-phosphoribosyl)-imidazole-4-carboxamide. Phosphoribosyl-AMP + H2O <=> 5-(5-Phospho-D-ribosylaminoformimino)-1-(5-phosphoribosyl)-imidazole-4-carboxamide (R04037, EC 3.5.4.19). Catalysed by phosphoribosyl-AMP cyclohydrolase: hisI (KFK14_13235).
4. 5-(5-Phospho-D-ribosylaminoformimino)-1-(5-phosphoribosyl)-imidazole-4-carboxamide <=> N-(5'-Phospho-D-1'-ribulosylformimino)-5-amino-1-(5''-phospho-D-ribosyl)-4-imidazolecarboxamide (R04640, EC 5.3.1.16). Catalysed by phosphoribosylformimino-5-aminoimidazole carboxamide ribotide isomerase: hisA (KFK14_02375).
5. N-(5'-Phospho-D-1'-ribulosylformimino)-5-amino-1-(5''-phospho-D-ribosyl)-4-imidazolecarboxamide => D-erythro-1-(Imidazol-4-yl)glycerol 3-phosphate. N-(5'-Phospho-D-1'-ribulosylformimino)-5-amino-1-(5''-phospho-D-ribosyl)-4-imidazolecarboxamide + L-Glutamine <=> D-erythro-1-(Imidazol-4-yl)glycerol 3-phosphate + 1-(5'-Phosphoribosyl)-5-amino-4-imidazolecarboxamide + L-Glutamate (R04558, EC 4.3.2.10). Catalysed by imidazole glycerol-phosphate synthase subunit HisF: hisF (KFK14_02370); imidazole glycerol-phosphate synthase subunit HisH: hisH (KFK14_02380).
6. D-erythro-1-(Imidazol-4-yl)glycerol 3-phosphate => 3-(Imidazol-4-yl)-2-oxopropyl phosphate. D-erythro-1-(Imidazol-4-yl)glycerol 3-phosphate <=> 3-(Imidazol-4-yl)-2-oxopropyl phosphate + H2O (R03457, EC 4.2.1.19). Catalysed by imidazoleglycerol-phosphate dehydratase: hisB (KFK14_02390).
7. 3-(Imidazol-4-yl)-2-oxopropyl phosphate => L-Histidinol phosphate. L-Histidinol phosphate + 2-Oxoglutarate <=> 3-(Imidazol-4-yl)-2-oxopropyl phosphate + L-Glutamate (R03243, EC 2.6.1.9). Catalysed by histidinol-phosphate aminotransferase: KFK14_00400, KFK14_01150, KFK14_03130.
8. L-Histidinol phosphate => L-Histidinol. L-Histidinol phosphate + H2O <=> L-Histidinol + Orthophosphate (R03013, EC 3.1.3.15). Catalysed by histidinol-phosphatase: hisN (KFK14_01230).
9. L-Histidinol => L-Histidinal. L-Histidinol + NAD+ <=> L-Histidinal + NADH + H+ (R03012, EC 1.1.1.23). Catalysed by histidinol dehydrogenase: hisD (KFK14_17120).
10. L-Histidinal => L-Histidine. L-Histidinal + H2O + NAD+ <=> L-Histidine + NADH + H+ (R01163, EC 1.1.1.23). Catalysed by histidinol dehydrogenase: hisD.

Reaction sequence 16:
1. Chorismate <=> Prephenate (R01715, EC 5.4.99.5). Catalysed by chorismate mutase: KFK14_10120.
2. Prephenate => Phenylpyruvate. Prephenate <=> Phenylpyruvate + H2O + CO2 (R01373, EC 4.2.1.51). Catalysed by prephenate dehydratase: KFK14_17320.
3. Phenylpyruvate => L-Phenylalanine. L-Phenylalanine + 2-Oxoglutarate <=> Phenylpyruvate + L-Glutamate (R00694, EC 2.6.1.1, 2.6.1.9). Catalysed by aspartate aminotransferase: KFK14_23590; histidinol-phosphate aminotransferase: KFK14_00400, KFK14_01150, KFK14_03130.

Reaction sequence 17 (genes listed for only part of it):
1. Pyruvate => (R)-2-Methylmalate. Reaction R07399.
2. (R)-2-Methylmalate => 2-Methylmaleate. (R)-2-Methylmalate <=> 2-Methylmaleate + H2O (R03896, EC 4.2.1.35). Catalysed by 3-isopropylmalate/(R)-2-methylmalate dehydratase large subunit: KFK14_04610, KFK14_05010, leuC (KFK14_20030); 3-isopropylmalate/(R)-2-methylmalate dehydratase small subunit: leuD (KFK14_04615), leuD (KFK14_05005), leuD (KFK14_20025).
3. 2-Methylmaleate => D-erythro-3-Methylmalate. 2-Methylmaleate + H2O <=> D-erythro-3-Methylmalate (R03898, EC 4.2.1.35). Catalysed by 3-isopropylmalate/(R)-2-methylmalate dehydratase large subunit: KFK14_04610, KFK14_05010, leuC; 3-isopropylmalate/(R)-2-methylmalate dehydratase small subunit: leuD.
4. D-erythro-3-Methylmalate => 2-Oxobutanoate. 2-Oxobutanoate + CO2 + NADH + H+ <=> D-erythro-3-Methylmalate + NAD+ (R00994, EC 1.1.1.85). Catalysed by 3-isopropylmalate dehydrogenase: leuB (KFK14_11890).

Further reactions:
  N-Acetyl-L-citrulline => L-Citrulline. N-Acetyl-L-citrulline + H2O <=> Acetate + L-Citrulline (R09107, EC 3.5.1.16). Catalysed by acetylornithine deacetylase: argE, KFK14_04935.
  L-Threonine => 2-Oxobutanoate. L-Threonine <=> 2-Oxobutanoate + Ammonia (R00996, EC 4.3.1.19). Catalysed by threonine dehydratase: KFK14_11895, KFK14_14470, KFK14_14725.
  L-Methionine => S-Adenosyl-L-methionine. Orthophosphate + Diphosphate + S-Adenosyl-L-methionine <=> ATP + L-Methionine + H2O (R00177, EC 2.5.1.6). Catalysed by S-adenosylmethionine synthetase: metK (KFK14_04305).
  S-Adenosyl-L-homocysteine => S-Ribosyl-L-homocysteine. S-Adenosyl-L-homocysteine + H2O <=> S-Ribosyl-L-homocysteine + Adenine (R00194, EC 3.2.2.9). Catalysed by adenosylhomocysteine nucleosidase: KFK14_12005, KFK14_15335.
  D-Fructose 6-phosphate <=> D-Fructose 1,6-bisphosphate. ATP + D-Fructose 6-phosphate <=> ADP + D-Fructose 1,6-bisphosphate (R00756, EC 2.7.1.11). Catalysed by 6-phosphofructokinase 2: KFK14_20925.
  D-Fructose 1,6-bisphosphate <=> D-Glyceraldehyde 3-phosphate. D-Fructose 1,6-bisphosphate <=> Glycerone phosphate + D-Glyceraldehyde 3-phosphate (R01068, EC 4.1.2.13). Catalysed by fructose-bisphosphate aldolase, class I: KFK14_12565.
  Prephenate => 3-(4-Hydroxyphenyl)pyruvate. Prephenate + NAD+ <=> 3-(4-Hydroxyphenyl)pyruvate + CO2 + NADH + H+ (R01728, EC 1.3.1.12). Catalysed by cyclohexadieny/prephenate dehydrogenase: KFK14_01145.
  3-(4-Hydroxyphenyl)pyruvate => L-Tyrosine. L-Tyrosine + 2-Oxoglutarate <=> 3-(4-Hydroxyphenyl)pyruvate + L-Glutamate (R00734, EC 2.6.1.1, 2.6.1.9). Catalysed by aspartate aminotransferase: KFK14_23590; histidinol-phosphate aminotransferase: KFK14_00400, KFK14_01150, KFK14_03130.
  L-Arogenate => L-Tyrosine. L-Arogenate + NAD+ <=> L-Tyrosine + CO2 + NADH + H+ (R00732, EC 1.3.1.43). Catalysed by cyclohexadieny/prephenate dehydrogenase: KFK14_01145.
  L-Arogenate => L-Phenylalanine. L-Arogenate <=> L-Phenylalanine + H2O + CO2 (R00691, EC 4.2.1.51). Catalysed by prephenate dehydratase: KFK14_17320.
  D-Ribose 5-phosphate => 5-Phospho-alpha-D-ribose 1-diphosphate. ATP + D-Ribose 5-phosphate <=> AMP + 5-Phospho-alpha-D-ribose 1-diphosphate (R01049, EC 2.7.6.1). Catalysed by ribose-phosphate pyrophosphokinase: KFK14_01250, KFK14_20950.
  L-Aspartate 4-semialdehyde => L-2,4-Diaminobutanoate. L-Glutamate + L-Aspartate 4-semialdehyde <=> 2-Oxoglutarate + L-2,4-Diaminobutanoate (R06977, EC 2.6.1.76). Catalysed by diaminobutyrate-2-oxoglutarate transaminase: ectB (KFK14_00890).
  3-Methyl-2-oxobutanoic acid => alpha-Isopropylmalate. alpha-Isopropylmalate + CoA <=> Acetyl-CoA + 3-Methyl-2-oxobutanoic acid + H2O (R01213, EC 2.3.3.13). Catalysed by 2-isopropylmalate synthase: leuA (KFK14_08505).
  alpha-Isopropylmalate => (2R,3S)-3-Isopropylmalate. (2R,3S)-3-Isopropylmalate <=> alpha-Isopropylmalate (R10170, EC 4.2.1.33). Catalysed by 3-isopropylmalate/(R)-2-methylmalate dehydratase large subunit: KFK14_04610, KFK14_05010, leuC; 3-isopropylmalate/(R)-2-methylmalate dehydratase small subunit: leuD.
  (2R,3S)-3-Isopropylmalate => 4-Methyl-2-oxopentanoate. (2R,3S)-3-Isopropylmalate + NAD+ <=> 4-Methyl-2-oxopentanoate + CO2 + NADH + H+ (R10052, EC 1.1.1.85). Catalysed by 3-isopropylmalate dehydrogenase: leuB.
  L-Aspartate <=> Oxaloacetate. L-Aspartate + 2-Oxoglutarate <=> Oxaloacetate + L-Glutamate (R00355, EC 2.6.1.1). Catalysed by aspartate aminotransferase: KFK14_23590.
  L-Aspartate => L-Asparagine. ATP + L-Aspartate + L-Glutamine + H2O <=> AMP + Diphosphate + L-Asparagine + L-Glutamate (R00578, EC 6.3.5.4). Catalysed by asparagine synthase (glutamine-hydrolysing): KFK14_09185.
  L-Glutamate => L-Glutamine. ATP + L-Glutamate + Ammonia <=> ADP + Orthophosphate + L-Glutamine (R00253, EC 6.3.1.2). Catalysed by glutamine synthetase: glnA (KFK14_18145).
  L-Glutamine => L-Glutamate. 2 L-Glutamate + NADP+ <=> L-Glutamine + 2-Oxoglutarate + NADPH + H+ (R00114, EC 1.4.1.13). Catalysed by glutamate synthase (NADPH) large chain: gltB (KFK14_18930); glutamate synthase (NADPH) small chain: KFK14_18935.
  L-Threonine <=> Glycine. L-Threonine <=> Glycine + Acetaldehyde (R00751, EC 4.1.2.48). Catalysed by threonine aldolase: KFK14_03260.
  Glycine <=> L-Serine. 5,10-Methylenetetrahydrofolate + Glycine + H2O <=> Tetrahydrofolate + L-Serine (R00945, EC 2.1.2.1). Catalysed by glycine hydroxymethyltransferase: KFK14_13310.
  L-Serine => Pyruvate. L-Serine <=> Pyruvate + Ammonia (R00220, EC 4.3.1.17, 4.3.1.19). Catalysed by L-serine dehydratase: KFK14_18175; threonine dehydratase: KFK14_11895, KFK14_14470, KFK14_14725.
  (S)-1-Pyrroline-5-carboxylate => L-Proline. L-Proline + NAD+ <=> (S)-1-Pyrroline-5-carboxylate + NADH + H+ (R01248, EC 1.5.1.2). Catalysed by pyrroline-5-carboxylate reductase: proC.
  O-Phospho-L-serine => L-Cysteine. O-Phospho-L-serine + Hydrogen sulfide <=> L-Cysteine + Orthophosphate (R07274, EC 2.5.1.47). Catalysed by cysteine synthase: cysK, KFK14_15585.
  L-Phenylalanine => L-Tyrosine. Tetrahydrobiopterin + L-Phenylalanine + Oxygen <=> Dihydrobiopterin + L-Tyrosine + H2O (R01795, EC 1.14.16.1). Catalysed by phenylalanine-4-hydroxylase: KFK14_16010.
  L-Histidinol => L-Histidine. L-Histidinol + 2 NAD+ + H2O <=> L-Histidine + 2 NADH + 2 H+ (R01158, EC 1.1.1.23). Catalysed by histidinol dehydrogenase: hisD.
  L-Leucine <=> 4-Methyl-2-oxopentanoate. L-Leucine + 2-Oxoglutarate <=> 4-Methyl-2-oxopentanoate + L-Glutamate (R01090, EC 2.6.1.42). Catalysed by branched-chain amino acid aminotransferase: KFK14_04325.

This pathway is Biosynthesis of amino acids - Sphingobium phenoxybenzoativorans.
KEGG pathway spph01230
Class: Pathway map

This map presents a modular architecture of the biosynthesis pathways of twenty amino acids, which may be viewed as consisting of the core part and its extensions. The core part is the KEGG module for conversion of three-carbon compounds from glyceraldehyde-3P to pyruvate, together with the pathways around serine and glycine. This KEGG module is the most conserved one in the KEGG MODULE database and is found in almost all the completely sequenced genomes. The extensions are the pathways containing the reaction modules RM001, RM033, RM032, and RM002 for biosynthesis of branched-chain amino acids (left) and basic amino acids (bottom), and the pathways for biosynthesis of histidine and aromatic amino acids (top right). It is interesting to note that the so-called essential amino acids that cannot be synthesized in human and other organisms generally appear in these extensions. Furthermore, the bottom extension of basic amino acids appears to be most divergent containing multiple pathways for lysine biosynthesis and multiple gene sets for arginine biosynthesis.

Modules complete in this genome:
  Valine/isoleucine biosynthesis, pyruvate => valine / 2-oxobutanoate => isoleucine (M00019)
  Serine biosynthesis, glycerate-3P => serine (M00020)
  Cysteine biosynthesis, serine => cysteine (M00021)
  Shikimate pathway, phosphoenolpyruvate + erythrose-4P => chorismate (M00022)
  Tryptophan biosynthesis, chorismate => tryptophan (M00023)
  Ornithine biosynthesis, glutamate => ornithine (M00028)
  Ectoine biosynthesis, aspartate => ectoine (M00033)
  Citrate cycle, first carbon oxidation, oxaloacetate => 2-oxoglutarate (M00010)
  Glycolysis, core module involving three-carbon compounds (M00002)
  PRPP biosynthesis, ribose-5P => PRPP (M00005)
  Pentose phosphate pathway, non-oxidative phase, fructose-6P => ribose-5P (M00007)
  Proline biosynthesis, glutamate => proline (M00015)
  Lysine biosynthesis, succinyl-DAP pathway, aspartate => lysine (M00016)
  Threonine biosynthesis, aspartate => homoserine => threonine (M00018)
  Isoleucine biosynthesis, threonine => 2-oxobutanoate => isoleucine (M00570)
  Leucine biosynthesis, 2-oxoisovalerate => 2-oxoisocaproate (M00432)
  Arginine biosynthesis, ornithine => arginine (M00844)
